Cardiolipin Biosynthesis CL(10:0/14:1(9Z)/18:0/24:1(9Z)) (SMP0003826, PW004624)

Organism: Saccharomyces cerevisiae
Category: Metabolite Pathway / Metabolic

Description
The biosynthesis of cardiolipin (CL) begins in the endoplasmic reticulum. Glycerone phosphate interacts with an NADPH resulting in the release of NADP and glycerol 3-phosphate. Glycerol 3-phosphate reacts with glycerol-3-phosphate O-acyltransferase resulting in the release of 1-acyl-sn-glycerol 3-phosphate (lysophosphatidic acid or LysoPA). The resulting compound reacts with an acyl-CoA via lysophosphatidate acyltransferase, resulting in the release of a phosphatidic acid (PA or 1,2-diacyl-sn-glycerol 3-phosphate). Phosphatidic acid is transported to the mitochondrial outer membrane. Once in, it gets transported into the mitochondrial inner membrane. The phosphatidic acid reacts with cytidine triphosphate through a phosphatidate cytidyltransferase resulting in the release of a CDP-diacylglycerol (CDP-DG). The resulting compound reacts with a glycerol 3-phosphate through a CDP-diacylglycerol-glycerol-3-phosphate 3-phosphatidyltransferase resulting in the release of cytidine monophosphate and phosphatidylglycerophosphate (PGP). PGP reacts with phosphatidylglycerophosphatase GEP4 resulting in the release of phosphatidylglycerol (PG). PG reacts with a CDP-DG through a cardiolipin synthase resulting in the release of CL and cytidine monophosphate. Cardiolipin remodelling begins with the removal of an acyl chain to form 1-monolysocardiolipin (1-MLCL) via the lipase Cld1p. This is followed by the enzyme Taz1p transferring an acyl chain from a phospholipid (e.g. phosphatidylcholine) to reform cardiolipin.

Reactions and transport
1. Hydrogen Ion + Glycerone phosphate + NADPH => NADP + Glycerol 3-phosphate
2. (2E)-Hexadecenoyl-CoA + Glycerol 3-phosphate => Coenzyme A + 1-palmitoylglycerol 3-phosphate; catalyst: Glycerol-3-phosphate O-acyltransferase (GPT2, SCT1)
3. Palmityl-CoA + 1-palmitoylglycerol 3-phosphate => Coenzyme A + PA(10:0/14:1(9Z)); catalyst: oleoyl-CoA: lysophosphatidate acyltransferase (LOA1, ALE1, TGL4, SLC1, TGL5)
4. Transport: PA(10:0/14:1(9Z)) [Endoplasmic Reticulum] => PA(10:0/14:1(9Z)) [Mitochondrial Outer Membrane]; transporter: ERMES COMPLEX (MMM1, MDM12, MDM10, MDM34)
5. Transport: PA(10:0/14:1(9Z)) [Mitochondrial Outer Membrane] => PA(10:0/14:1(9Z)) [Inner Membrane]; transporter: Ups1/Mdm35p heterodimer (UPS1, MDM35)
6. Cytidine triphosphate + PA(10:0/14:1(9Z)) + Hydrogen Ion => CDP-DG(10:0/14:1(9Z)) + Pyrophosphate; catalyst: Phosphatidate cytidylyltransferase (CDS1, TAM41); EC 2.7.7.41
7. CDP-DG(10:0/14:1(9Z)) + Glycerol 3-phosphate => Cytidine monophosphate + PGP(16:0/16:0) + Hydrogen Ion; catalyst: CDP-diacylglycerol--glycerol-3-phosphate 3-phosphatidyltransferase (PGS1); EC 2.7.8.5
8. Water + PGP(16:0/16:0) => PG(16:0/16:0) + Phosphate; catalyst: Phosphatidylglycerophosphatase GEP4, mitochondrial (GEP4); EC 3.1.3.27
9. PG(16:0/16:0) + CDP-DG(18:0/24:1(9Z)) => Cytidine monophosphate + Hydrogen Ion + CL(10:0/14:1(9Z)/18:0/24:1(9Z)); catalyst: Cardiolipin synthase (CMP-forming) (CRD1); EC 2.7.8.41
10. CL(10:0/14:1(9Z)/18:0/24:1(9Z)) => CL(10:0/14:1(9Z)/18:0/24:1(9Z)) (the change is not specified)
11. CL(10:0/14:1(9Z)/18:0/24:1(9Z)) => 1-MLCL(0:0/10:0/14:1(9Z)/18:0); catalyst: lipase Cldp1 (CENPK1137D_3078)
12. 1-MLCL(0:0/10:0/14:1(9Z)/18:0) => 2-MLCL(10:0/14:1(9Z)/18:0/0:0)
13. 2-MLCL(10:0/14:1(9Z)/18:0/0:0) => 2-MLCL(10:0/14:1(9Z)/18:0/0:0) (the change is not specified)
14. 2-MLCL(10:0/14:1(9Z)/18:0/0:0) => CL(10:0/14:1(9Z)/18:0/24:1(9Z)); catalyst: transacylase Taz1p (CENPK1137D_1833)

Proteins
Glycerol-3-phosphate O-acyltransferase 2 (GPT2, P36148); Glycerol-3-phosphate O-acyltransferase 1 (SCT1, P32784); acyl-CoA:lyso-phospholipid acyltransferase (ALE1, Q08548); Probable 1-acyl-sn-glycerol-3-phosphate acyltransferase (SLC1, P33333); Lipase 4 (TGL4, P36165); Lysophosphatidic acid:oleoyl-CoA acyltransferase 1 (LOA1, Q06508); Lipase 5 (TGL5, Q12043); CDP-diacylglycerol--glycerol-3-phosphate 3-phosphatidyltransferase (PGS1, P25578); Phosphatidate cytidylyltransferase, mitochondrial (TAM41, P53230); Phosphatidylglycerophosphatase GEP4, mitochondrial (GEP4, P38812); Protein UPS1, mitochondrial (UPS1, Q05776); Mitochondrial distribution and morphology protein 34 (MDM34, P53083); Phosphatidate cytidylyltransferase (CDS1, P38221); Mitochondrial distribution and morphology protein 35 (MDM35, O60200); Maintenance of mitochondrial morphology protein 1 (MMM1, P41800); Mitochondrial distribution and morphology protein 10 (MDM10, P18409); Mitochondrial distribution and morphology protein 12 (MDM12, Q92328); Cardiolipin synthase (CMP-forming) (CRD1, Q07560); lipase Cldp1 (CENPK1137D_3078, N1P9W4); transacylase Taz1p (CENPK1137D_1833, N1NWI7)

Metabolites
(2E)-Hexadecenoyl-CoA; 1-MLCL(0:0/10:0/14:1(9Z)/18:0); 1-palmitoylglycerol 3-phosphate; 2-MLCL(10:0/14:1(9Z)/18:0/0:0); CDP-DG(10:0/14:1(9Z)); CDP-DG(18:0/24:1(9Z)); CL(10:0/14:1(9Z)/18:0/24:1(9Z)); Coenzyme A; Cytidine monophosphate; Cytidine triphosphate; Glycerol 3-phosphate; Glycerone phosphate; Hydrogen Ion; NADP; NADPH; PA(10:0/14:1(9Z)); PG(16:0/16:0); PGP(16:0/16:0); Palmityl-CoA; Phosphate; Pyrophosphate; Water

References
PMID 8196651, PMID 7961476, PMID 15210723, PMID 7476212, PMID 8789261, PMID 9169874, PMID 11544256, PMID 8196765, PMID 24374639, PMID 7608137, PMID 1332308, PMID 8972579, PMID 8203164